One subsystem of AGORA2 Actinomyces johnsonii F0510, a genome-scale metabolic model of Actinomyces johnsonii F0510, version 2.01: 36 reactions and 18 genes.

reaction | equation | compartment | EC | gene rule | PMID
CDP-glycerol polyglycerophosphate glycerophosphotransferase | N-Acetyl-beta-D-mannosaminyl-1,4-N-acetyl-D- glucosaminyldiphosphoundecaprenol + 45 CDPglycerol ⇌ 45 CMP + 45 proton + Prenol-45n teichoic acid | cytosol | - | - | -
D-alanine-polyphosphoribitol ligase | 45 D-alanine + 45 ATP + Prenol-45n teichoic acid → 45 AMP + 45 Water + 45 Diphosphate + Prenol-45n teichoic acid-alanine substituted | cytosol | - | - | -
Teichoic acid D-alanine substituted export | Peptidoglycan polymer (n-1 subunits) + Prenol-45n teichoic acid-alanine substituted ⇌ glycerol teichoic acid (n=45), linked, D-ala substituted + Undecaprenyl phosphate | cytosol | - | (HMPREF1549_RS03765 or HMPREF1549_RS12140) and unknown gene | -
UDP-N-acetylglucosamine:undecaprenylphosphate N-acetylglucosamine -1-phosphate transferase | UDP-N-acetyl-alpha-D-glucosamine(2-) + Undecaprenyl phosphate → UMP + Undecaprenyl diphospho N-acetyl-glucosamine | cytosol | 2.7.8.33 | HMPREF1549_RS10075 | -
Minor teichoic acid synthesis (n=30) | Water + 30 UDP-N-acetyl-D-galactosamine(2-) + 30 UDPglucose ⇌ minor teichoic acid (acetylgalactosamine glucose phosphate, n=30) + 30 UDP + 30 UMP | cytosol | - | - | -
teichuronic acid n=45 unlinked GalNAc-GlcA repeated | 45 UDP-N-acetyl-D-galactosamine(2-) + 45 UDP-D-glucuronate ⇌ 45 proton + teichuronic acid (GlcA + GalNac, 45 repeating unit) + 45 UDP + 45 UMP | cytosol | - | unknown genes and HMPREF1549_RS00625 | -
phospho-N-acetylmuramoyl-pentapeptide-transferase (gamma-glutamate) | UDP-N-acetylmuramoyl-L-alanyl-gamma-D-glutamyl-L-lysyl-D-alanyl-D-alanine + Undecaprenyl phosphate → Undecaprenyl-diphospho-N-acetylmuramoyl-L-alanyl-gamma-D-glutamyl-L-lysyl-D-alanyl-D-alanine + UMP | cytosol | 2.7.8.13 | HMPREF1549_RS13085 | -
UDP-N-acetylglucosamine-N-acetylmuramyl-(pentapeptide)pyrophosphoryl-undecaprenol N-acetylglucosamine transferase | Undecaprenyl-diphospho-N-acetylmuramoyl-L-alanyl-gamma-D-glutamyl-L-lysyl-D-alanyl-D-alanine + UDP-N-acetyl-alpha-D-glucosamine(2-) → proton + Undecaprenyl-diphospho-N-acetylmuramoyl-(N-acetylglucosamine)-L-alanyl-gamma-D-glutamyl-L-lysyl-D-alanyl-D-alanine + UDP | cytosol | 2.4.1.227 | HMPREF1549_RS13070 | -
glutamine synthetase (uaaGgla) | ATP + Ammonium + Undecaprenyl-diphospho-N-acetylmuramoyl-(N-acetylglucosamine)-L-alanyl-gamma-D-glutamyl-L-lysyl-D-alanyl-D-alanine → ADP + proton + hydrogenphosphate + Undecaprenyl-diphospho-N-acetylmuramoyl-(N-acetylglucosamine)-L-alanyl-D-isoglutaminyl-L-lysyl-D-alanyl-D-alanine | cytosol | 6.3.1.2 | HMPREF1549_RS07480 or HMPREF1549_RS04485 | -
phospho-N-acetylmuramoyl-pentapeptide-transferase (meso-2,6-diaminopimelate) | Undecaprenyl phosphate + UDP-N-acetylmuramoyl-L-alanyl-D-glutamyl-meso-2,6-diaminopimeloyl-D-alanyl-D-alanine → Undecaprenyl-diphospho-N-acetylmuramoyl-L-alanyl-D-glutamyl-meso-2,6-diaminopimeloyl-D-alanyl-D-alanine + UMP | cytosol | 2.7.8.13 | HMPREF1549_RS13085 | -
UDP-N-acetylglucosamine-N-acetylmuramyl-(pentapeptide)pyrophosphoryl-undecaprenol N-acetylglucosamine transferase | UDP-N-acetyl-alpha-D-glucosamine(2-) + Undecaprenyl-diphospho-N-acetylmuramoyl-L-alanyl-D-glutamyl-meso-2,6-diaminopimeloyl-D-alanyl-D-alanine → proton + Undecaprenyl-diphospho-N-acetylmuramoyl-(N-acetylglucosamine)-L-ala-D-glu-meso-2,6-diaminopimeloyl-D-ala-D-ala + UDP | cytosol | 2.4.1.227 | HMPREF1549_RS13070 | -
glutamine synthetase (uaagmda) | ATP + Ammonium + Undecaprenyl-diphospho-N-acetylmuramoyl-(N-acetylglucosamine)-L-ala-D-glu-meso-2,6-diaminopimeloyl-D-ala-D-ala → ADP + proton + hydrogenphosphate + Undecaprenyl-diphospho-N-acetylmuramoyl-(N-acetylglucosamine)-L-alanyl-D-glutaminyl-meso-2,6-diaminopimeloyl-D-alanyl-D-alanine | cytosol | 6.3.1.2 | HMPREF1549_RS07480 or HMPREF1549_RS04485 | -
Peptidoglycan subunit synthesis | Peptidoglycan polymer (n-1 subunits) + proton + Undecaprenyl-diphospho-N-acetylmuramoyl-(N-acetylglucosamine)-L-ala-D-glu-meso-2,6-diaminopimeloyl-D-ala-D-ala → Peptidoglycan polymer (n subunits) + Carbon dioxide + Undecaprenyl diphosphate | cytosol | - | HMPREF1549_RS07330 | -
undecaprenyl-diphosphatase | Water + Undecaprenyl diphosphate → proton + hydrogenphosphate + Undecaprenyl phosphate | cytosol | 3.6.1.27 | HMPREF1549_RS04090 | -
Teichoic acid glucose substituted export | Peptidoglycan polymer (n-1 subunits) + Prenol-45n teichoic acid-glucose substituted ⇌ glycerol teichoic acid (n=45), linked, glucose substituted + Undecaprenyl phosphate | cytosol | - | (HMPREF1549_RS12140 or HMPREF1549_RS03765) and unknown gene | -
Teichoic acid unsubstituted export | Peptidoglycan polymer (n-1 subunits) + Prenol-45n teichoic acid ⇌ glycerol teichoic acid (n=45), linked, unsubstituted + Undecaprenyl phosphate | cytosol | - | (HMPREF1549_RS03765 or HMPREF1549_RS12140) and unknown gene | -
Polyglycerol-phosphate alpha-glucosyltransferase | Prenol-45n teichoic acid + 45 UDPglucose ⇌ 45 proton + Prenol-45n teichoic acid-glucose substituted + 45 UDP | cytosol | - | - | -
glucosamine-1-phosphate N-acetyltransferase | Acetyl-CoA + D-Glucosamine 1-phosphate → N-Acetyl-D-glucosamine 1-phosphate + Coenzyme A + proton | cytosol | 2.3.1.157 | (HMPREF1549_RS05845 or HMPREF1549_RS02785) and (HMPREF1549_RS05845 or HMPREF1549_RS02785) | -
glutamine synthetase (uaaAgld) | ATP + Ammonium + Undecaprenyl-diphospho-N-acetylmuramoyl-(N-acetylglucosamine)-L-alanyl-D-glutamyl-L-lysyl-D-alanyl-D-alanine → ADP + proton + hydrogenphosphate + Undecaprenyl-diphospho-N-acetylmuramoyl-(N-acetylglucosamine)-L-alanyl-D-glutaminyl-L-lysyl-D-alanyl-D-alanine | cytosol | 6.3.1.2 | HMPREF1549_RS04485 or HMPREF1549_RS07480 | -
phosphoglucosamine mutase | D-Glucosamine 1-phosphate ⇌ D-Glucosamine 6-phosphate | cytosol | 5.4.2.10 | HMPREF1549_RS13730 | -
DTDP-4-Dehydrorhamnose 3, 5-Epimerase | dTDP-4-dehydro-6-deoxy-alpha-D-glucose(2-) → dTDP-4-dehydro-6-deoxy-L-mannose(2-) | cytosol | 5.1.3.13 | HMPREF1549_RS12050 or HMPREF1549_RS12110 | -
myristoyl-lipoteichoic acid synthesis (n=24), linked, N-acetylglucosamine substituted | Myristoyllipoteichoic acid (n=24), linked, unsubstituted + 24 UDP-N-acetyl-alpha-D-glucosamine(2-) ⇌ 24 proton + Myristoyllipoteichoic acid (n=24), linked, N-acetyl-D-glucosamine + 24 UDP | cytosol | 2.7.8.- | HMPREF1549_RS10075 | -
palmitoyl-lipoteichoic acid synthesis (n=24), linked, N-acetylglucosamine substituted | Palmitoyllipoteichoic acid (n=24), linked, unsubstituted + 24 UDP-N-acetyl-alpha-D-glucosamine(2-) ⇌ 24 proton + Palmitoyllipoteichoic acid (n=24), linked, N-acetyl-D-glucosamine + 24 UDP | cytosol | 2.7.8.- | HMPREF1549_RS10075 | -
stearoyl-lipoteichoic acid synthesis (n=24), linked, N-acetylglucosamine substituted | Stearoyllipoteichoic acid (n=24), linked, unsubstituted + 24 UDP-N-acetyl-alpha-D-glucosamine(2-) ⇌ 24 proton + Stearoyllipoteichoic acid (n=24), linked, N-acetyl-D-glucosamine + 24 UDP | cytosol | 2.7.8.- | HMPREF1549_RS10075 | -
anteisopentadecanoyl-lipoteichoic acid synthesis (n=24), linked, N-acetylglucosamine substituted | Anteisopentadecanoyllipoteichoic acid (n=24), linked, unsubstituted + 24 UDP-N-acetyl-alpha-D-glucosamine(2-) ⇌ Anteisopentadecanoyllipoteichoic acid (n=24), linked, N-acetyl-D-glucosamine + 24 proton + 24 UDP | cytosol | 2.7.8.- | HMPREF1549_RS10075 | -
anteisoheptadecanoyl-lipoteichoic acid synthesis (n=24), linked, N-acetylglucosamine substituted | Anteisoheptadecanoyllipoteichoic acid (n=24), linked, unsubstituted + 24 UDP-N-acetyl-alpha-D-glucosamine(2-) ⇌ Anteisoheptadecanoyllipoteichoic acid (n=24), linked, N-acetyl-D-glucosamine + 24 proton + 24 UDP | cytosol | 2.7.8.- | HMPREF1549_RS10075 | -
isotetradecanoyl-lipoteichoic acid synthesis (n=24), linked, N-acetylglucosamine substituted | Isotetradecanoyllipoteichoic acid (n=24), linked, unsubstituted + 24 UDP-N-acetyl-alpha-D-glucosamine(2-) ⇌ 24 proton + Isotetradecanoyllipoteichoic acid (n=24), linked, N-acetyl-D-glucosamine + 24 UDP | cytosol | 2.7.8.- | HMPREF1549_RS10075 | -
isopentadecanoyl-lipoteichoic acid synthesis (n=24), linked, N-acetylglucosamine substituted | Isopentadecanoyllipoteichoic acid (n=24), linked, unsubstituted + 24 UDP-N-acetyl-alpha-D-glucosamine(2-) ⇌ 24 proton + Isopentadecanoyllipoteichoic acid (n=24), linked, N-acetyl-D-glucosamine + 24 UDP | cytosol | 2.7.8.- | HMPREF1549_RS10075 | -
isohexadecanoyl-lipoteichoic acid synthesis (n=24), linked, N-acetylglucosamine substituted | Isohexadecanoyllipoteichoic acid (n=24), linked, unsubstituted + 24 UDP-N-acetyl-alpha-D-glucosamine(2-) ⇌ 24 proton + Isohexadecanoyllipoteichoic acid (n=24), linked, N-acetyl-D-glucosamine + 24 UDP | cytosol | 2.7.8.- | HMPREF1549_RS10075 | -
isoheptadecanoyl-lipoteichoic acid synthesis (n=24), linked, N-acetylglucosamine substituted | Isoheptadecanoyllipoteichoic acid (n=24), linked, unsubstituted + 24 UDP-N-acetyl-alpha-D-glucosamine(2-) ⇌ 24 proton + Isoheptadecanoyllipoteichoic acid (n=24), linked, N-acetyl-D-glucosamine + 24 UDP | cytosol | 2.7.8.- | HMPREF1549_RS10075 | -
UDP-N-acetylenolpyruvoylglucosamine reductase | proton + Nicotinamide adenine dinucleotide phosphate - reduced + UDP-N-acetyl-3-O-(1-carboxyvinyl)-D-glucosamine → Nicotinamide adenine dinucleotide phosphate + UDP-N-acetylmuramate | cytosol | 1.1.1.158 | HMPREF1549_RS09905 | -
UDP-N-acetylmuramoyl-L-alanine synthetase | L-alanine + ATP + UDP-N-acetylmuramate → ADP + proton + hydrogenphosphate + UDP-N-acetylmuramoyl-L-alanine | cytosol | 6.3.2.8 | HMPREF1549_RS13065 | -
UDP-N-acetylmuramoyl-L-alanyl-D-glutamate synthetase | ATP + D-Glutamate + UDP-N-acetylmuramoyl-L-alanine → ADP + proton + hydrogenphosphate + UDP-N-acetylmuramoyl-L-alanyl-D-glutamate | cytosol | 6.3.2.9 | HMPREF1549_RS13080 | -
UDP-N-acetylmuramoyl-L-alanyl-D-glutamyl-meso-2,6-diaminopimelate synthetase | meso-2,6-Diaminoheptanedioate + ATP + UDP-N-acetylmuramoyl-L-alanyl-D-glutamate → ADP + proton + hydrogenphosphate + UDP-N-acetylmuramoyl-L-alanyl-D-gamma-glutamyl-meso-2,6-diaminopimelate | cytosol | 6.3.2.13 | - | -
UDP-N-acetylmuramoyl-L-alanyl-D-glutamyl-meso-2,6-diaminopimeloyl-D-alanyl-D-alanine synthetase | D-Alanyl-D-alanine + ATP + UDP-N-acetylmuramoyl-L-alanyl-D-gamma-glutamyl-meso-2,6-diaminopimelate → ADP + proton + hydrogenphosphate + UDP-N-acetylmuramoyl-L-alanyl-D-glutamyl-meso-2,6-diaminopimeloyl-D-alanyl-D-alanine | cytosol | 6.3.2.15 | - | -
Undecaprenyl diphosphate synthase | Farnesyl diphosphate + 8 Isopentenyl diphosphate → 8 Diphosphate + Undecaprenyl diphosphate | cytosol | 2.5.1.31 | - | -

Genes: HMPREF1549_RS10075, HMPREF1549_RS05845, HMPREF1549_RS02785, HMPREF1549_RS04485, HMPREF1549_RS07480, HMPREF1549_RS13085, HMPREF1549_RS07330, HMPREF1549_RS13730, HMPREF1549_RS12050, HMPREF1549_RS12110, HMPREF1549_RS03765, HMPREF1549_RS12140, HMPREF1549_RS00625, HMPREF1549_RS13070, HMPREF1549_RS13080, HMPREF1549_RS13065, HMPREF1549_RS09905, HMPREF1549_RS04090

Subsystem: Cell wall biosynthesis